SRR22360830_bin.16 (ParkinsonLab/Chicken_microbiome): ethanol degradation II
Organism: an organism or community that the file does not name
17 reactions and 3 genes.

reaction | equation | compartment | EC | gene rule | PMID
Ethanol:NAD+ oxidoreductase | NAD + Ethanol <=> H+ + Acetaldehyde + NADH | cytosol | 1.1.1.1 | k141_100661_2458_1319 or k141_47954_1966_749 | -
Glycerol:NAD+ oxidoreductase | NAD + Glycerol <=> H+ + NADH + D-Glyceraldehyde | cytosol | 1.1.1.21, 1.1.1.139 | k141_100661_2458_1319 or k141_118663_1781_993 or k141_47954_1966_749 | -
Retinol:NAD+ oxidoreductase | NAD + Retinol <=> H+ + NADH + Retinal | cytosol | 1.1.1.1 | k141_100661_2458_1319 or k141_47954_1966_749 | -
Propane-1,3-diol:NAD+ 1-oxidoreductase | H+ + NADH + Propanal <=> NAD + Optal | cytosol | 1.1.1.202 | k141_100661_2458_1319 or k141_47954_1966_749 | -
Phenylethylalcohol:NAD+ oxidoreductase | NAD + 2-phenylethanol <=> H+ + NADH + alpha-Tolualdehyde | cytosol | 1.1.1.1 | k141_100661_2458_1319 or k141_47954_1966_749 | -
4-Hydroxyphenylethanol:NAD+ oxidoreductase | NAD + Tyrosol <=> H+ + NADH + 4-Hydroxyphenylacetaldehyde | cytosol | 1.1.1.1 | k141_100661_2458_1319 or k141_47954_1966_749 | -
rxn03282 | NAD + 5beta-Cholestane-3alpha,7alpha,26-triol <=> H+ + NADH + 3alpha,7alpha-Dihydroxy-5beta-cholestan-26-al | cytosol | 1.1.1.1 | k141_100661_2458_1319 or k141_47954_1966_749 | -
3,4-Dihydroxyphenylethyleneglycol:NAD+ oxidoreductase | NAD + 3,4-Dihydroxyphenylethyleneglycol <=> H+ + NADH + 3,4-Dihydroxymandelaldehyde | cytosol | 1.1.1.1 | k141_100661_2458_1319 or k141_47954_1966_749 | -
3-Methylbutanol:NAD(P) oxidoreductase | NAD + Isoamyl alcohol <=> H+ + NADH + 3-Methylbutanal | cytosol | 1.1.1.1 | k141_100661_2458_1319 or k141_47954_1966_749 | -
1-hydroxymethylnaphthalene:NAD+ oxidoreductase | NAD + 1-Naphthalenemethanol <=> H+ + NADH + 1-Naphthaldehyde | cytosol | 1.1.1.1 | k141_100661_2458_1319 or k141_47954_1966_749 | -
(2-naphthyl)methanol:NAD+ oxidoreductase | NAD + (2-Naphthyl)methanol <=> H+ + NADH + 2-Naphthaldehyde | cytosol | 1.1.1.1 | k141_100661_2458_1319 or k141_47954_1966_749 | -
Trichloroethanol:NAD+ oxidoreductase | H+ + NADH + Chloral hydrate => H2O + NAD + Trichloroethanol | cytosol | 1.1.1.1 | k141_100661_2458_1319 or k141_47954_1966_749 | -
alcophosphamide:NAD+ oxidoreductase | H+ + NADH + Aldophosphamide <=> NAD + Alcophosphamide | cytosol | 1.1.1.1 | k141_100661_2458_1319 or k141_47954_1966_749 | -
2-phenyl-1,3-propanediol monocarbamate:NAD+ oxidoreductase | NAD + 2-Phenyl-1,3-propanediol monocarbamate <=> H+ + NADH + 3-Carbamoyl-2-phenylpropionaldehyde | cytosol | 1.1.1.1 | k141_100661_2458_1319 or k141_47954_1966_749 | -
4-hydroxy-5-phenyltetrahydro-1,3-oxazin-2-one:NAD+ oxidoreductase | NAD + 4-Hydroxy-5-phenyltetrahydro-1,3-oxazin-2-one <=> H+ + NADH + 5-Phenyl-1,3-oxazinane-2,4-dione | cytosol | 1.1.1.1 | k141_100661_2458_1319 or k141_47954_1966_749 | -
trans-3-Chloro-2-propene-1-ol:NAD+ oxidoreductase | NAD + trans-3-Chloro-2-propene-1-ol <=> H+ + NADH + 3-Chloroallyl aldehyde | cytosol | 1.1.1.1 | k141_100661_2458_1319 or k141_47954_1966_749 | -
cis-3-Chloro-2-propene-1-ol:NAD+ oxidoreductase | NAD + cis-3-Chloro-2-propene-1-ol <=> H+ + NADH + cis-3-Chloroallyl aldehyde | cytosol | 1.1.1.1 | k141_100661_2458_1319 or k141_47954_1966_749 | -

Genes: k141_100661_2458_1319, k141_47954_1966_749, k141_118663_1781_993